A KEGG organism pathway
Organism: Staphylococcus aureus subsp. aureus TW20 (MRSA) (Prokaryotes > Bacteria > Bacilli > Staphylococcus) (part 3 of 6)
Derived from the reference map by orthology, which does not show that the pathway is active here.

[Reaction sequence 34]
3) 4-Amino-2-methyl-5-(phosphooxymethyl)pyrimidine <=> 4-Amino-5-hydroxymethyl-2-methylpyrimidine diphosphate. ATP + 4-Amino-2-methyl-5-(phosphooxymethyl)pyrimidine <=> ADP + 4-Amino-5-hydroxymethyl-2-methylpyrimidine diphosphate (R04509, EC 2.7.4.7). Catalysed by hydroxymethylpyrimidine/phosphomethylpyrimidine kinase: thiD.
4) 4-Amino-5-hydroxymethyl-2-methylpyrimidine diphosphate + 4-Methyl-5-(2-phosphooxyethyl)thiazole <=> Thiamin monophosphate. 4-Amino-5-hydroxymethyl-2-methylpyrimidine diphosphate + 4-Methyl-5-(2-phosphooxyethyl)thiazole <=> Diphosphate + Thiamin monophosphate (R03223, EC 2.5.1.3). Catalysed by thiamine-phosphate pyrophosphorylase: thiE (SATW20_22300).

[Reaction sequence 35]
1) Dimethylallyl diphosphate + Isopentenyl diphosphate <=> Geranyl diphosphate. Dimethylallyl diphosphate + Isopentenyl diphosphate <=> Diphosphate + Geranyl diphosphate (R01658, EC 2.5.1.1). Catalysed by geranylgeranyl diphosphate synthase, type II: SATW20_15180.
2) Geranyl diphosphate + Isopentenyl diphosphate <=> trans,trans-Farnesyl diphosphate. Geranyl diphosphate + Isopentenyl diphosphate <=> Diphosphate + trans,trans-Farnesyl diphosphate (R02003, EC 2.5.1.10). Catalysed by geranylgeranyl diphosphate synthase, type II: SATW20_15180.
3) trans,trans-Farnesyl diphosphate + Isopentenyl diphosphate <=> Geranylgeranyl diphosphate. trans,trans-Farnesyl diphosphate + Isopentenyl diphosphate <=> Diphosphate + Geranylgeranyl diphosphate (R02061, EC 2.5.1.29). Catalysed by geranylgeranyl diphosphate synthase, type II: SATW20_15180.

[Reaction sequence 36]
1) alpha-D-Glucose <=> alpha-D-Glucose 6-phosphate. Reaction R01786 (glkA), as in step 1 of reaction sequence 6.
2) alpha-D-Glucose 6-phosphate <=> D-Glucose 1-phosphate. D-Glucose 1-phosphate <=> alpha-D-Glucose 6-phosphate (R00959, EC 5.4.2.2). Catalysed by phosphoglucomutase: SATW20_26120.
3) D-Glucose 1-phosphate <=> UDP-glucose. UTP + D-Glucose 1-phosphate <=> Diphosphate + UDP-glucose (R00289, EC 2.7.7.9). Catalysed by UTP--glucose-1-phosphate uridylyltransferase: gtaB (SATW20_26200).

[Reaction sequence 37]
1) Choline <=> Betaine aldehyde. Choline + Acceptor <=> Betaine aldehyde + Reduced acceptor (R01025, EC 1.1.99.1). Catalysed by choline dehydrogenase: cudB (SATW20_27500).
2) Betaine aldehyde <=> Betaine. Betaine aldehyde + NAD+ + H2O <=> Betaine + NADH + 2 H+ (R02565, EC 1.2.1.8). Catalysed by betaine-aldehyde dehydrogenase: cudA (SATW20_27510). Alternatively: Betaine aldehyde + NADP+ + H2O <=> Betaine + NADPH + 2 H+ (R02566, EC 1.2.1.8). Catalysed by betaine-aldehyde dehydrogenase: cudA.

[Reaction sequence 38]
1) Pyruvate + Thiamin diphosphate => 2-(alpha-Hydroxyethyl)thiamine diphosphate. Pyruvate + Thiamin diphosphate <=> 2-(alpha-Hydroxyethyl)thiamine diphosphate + CO2 (R00014, EC 1.2.4.1, 2.2.1.6). Catalysed by pyruvate dehydrogenase E1 component subunit alpha: pdhA (SATW20_10880); pyruvate dehydrogenase E1 component subunit beta: pdhB (SATW20_10890); acetolactate synthase I/II/III large subunit: ilvB (SATW20_21940), SATW20_23450.
2) 2-(alpha-Hydroxyethyl)thiamine diphosphate + Enzyme N6-(lipoyl)lysine <=> [Dihydrolipoyllysine-residue acetyltransferase] S-acetyldihydrolipoyllysine + Thiamin diphosphate (R03270, EC 1.2.4.1). Catalysed by pyruvate dehydrogenase E1 component subunit alpha: pdhA; pyruvate dehydrogenase E1 component subunit beta: pdhB.
3) [Dihydrolipoyllysine-residue acetyltransferase] S-acetyldihydrolipoyllysine => Acetyl-CoA + Enzyme N6-(dihydrolipoyl)lysine. Acetyl-CoA + Enzyme N6-(dihydrolipoyl)lysine <=> CoA + [Dihydrolipoyllysine-residue acetyltransferase] S-acetyldihydrolipoyllysine (R02569, EC 2.3.1.12). Catalysed by pyruvate dehydrogenase E2 component (dihydrolipoyllysine-residue acetyltransferase): pdhC (SATW20_10900).
  Alternative to steps 1-3: Pyruvate <=> Acetyl-CoA. Pyruvate + CoA + NAD+ <=> Acetyl-CoA + CO2 + NADH + H+ (R00209, EC 1.2.1.104). Catalysed by pyruvate dehydrogenase E1 component subunit alpha: pdhA; pyruvate dehydrogenase E1 component subunit beta: pdhB; dihydrolipoyl dehydrogenase: pdhD, bfmBC; pyruvate dehydrogenase E2 component (dihydrolipoyllysine-residue acetyltransferase): pdhC. Alternatively: 2 Reduced ferredoxin + Acetyl-CoA + CO2 + 2 H+ <=> 2 Oxidized ferredoxin + Pyruvate + CoA (R01196, EC 1.2.7.11). Catalysed by 2-oxoglutarate/2-oxoacid ferredoxin oxidoreductase subunit alpha: SATW20_12830; 2-oxoglutarate/2-oxoacid ferredoxin oxidoreductase subunit beta: SATW20_12840.
4) Enzyme N6-(dihydrolipoyl)lysine <=> Enzyme N6-(lipoyl)lysine. Reaction R07618 (pdhD, bfmBC), as in step 6 of reaction sequence 2.

[Reaction sequence 39]
1) Carbamoyl phosphate + L-Ornithine <=> L-Citrulline. Carbamoyl phosphate + L-Ornithine <=> Orthophosphate + L-Citrulline (R01398, EC 2.1.3.3). Catalysed by ornithine carbamoyltransferase: otc (SATW20_11610), arcB (SATW20_27720).
2) L-Citrulline + L-Aspartate <=> N-(L-Arginino)succinate. ATP + L-Citrulline + L-Aspartate <=> AMP + Diphosphate + N-(L-Arginino)succinate (R01954, EC 6.3.4.5). Catalysed by argininosuccinate synthase: argG (SATW20_09610).
3) N-(L-Arginino)succinate <=> L-Arginine + Fumarate. N-(L-Arginino)succinate <=> Fumarate + L-Arginine (R01086, EC 4.3.2.1). Catalysed by argininosuccinate lyase: argH (SATW20_09600).

[Reaction sequence 40]
1) L-Ornithine <=> D-Ornithine (R00672, EC 5.1.1.12). Catalysed by ornithine racemase: SATW20_23130.
2) D-Ornithine + Citrate <=> N5-Citryl-D-ornithine. D-Ornithine + Citrate + ATP <=> N5-Citryl-D-ornithine + AMP + Diphosphate (R12353, EC 6.3.2.58). Catalysed by D-ornithine---citrate ligase: SATW20_23160.
3) N5-Citryl-D-ornithine + Citrate <=> Staphyloferrin A. N5-Citryl-D-ornithine + Citrate + ATP <=> Staphyloferrin A + AMP + Diphosphate (R12354, EC 6.3.2.57). Catalysed by staphyloferrin A synthase: SATW20_23140.

[Reaction sequence 41]
1) Octanoyl-[acp] <=> [Glycine cleavage system H]-N6-octanoyl-L-lysine. Octanoyl-[acp] + Glycine cleavage system H <=> [Glycine cleavage system H]-N6-octanoyl-L-lysine + Acyl-carrier protein (R12428, EC 2.3.1.181). Catalysed by lipoyl(octanoyl) transferase: SATW20_15290.
2) [Glycine cleavage system H]-N6-octanoyl-L-lysine <=> Dihydrolipoylprotein. [Glycine cleavage system H]-N6-octanoyl-L-lysine + [Fe-S] cluster scaffold protein carrying a [4Fe-4S]2+ cluster + 2 S-Adenosyl-L-methionine + 2 Reduced [2Fe-2S] ferredoxin + 8 H+ <=> Dihydrolipoylprotein + [Fe-S] cluster scaffold protein + 2 Hydrogen sulfide + 4 Fe2+ + 2 L-Methionine + 2 5'-Deoxyadenosine + 2 Oxidized [2Fe-2S] ferredoxin (R12424, EC 2.8.1.8). Catalysed by lipoyl synthase: lipA (SATW20_09250).
3) Dihydrolipoylprotein <=> Enzyme N6-(dihydrolipoyl)lysine. Dihydrolipoylprotein + Lipoyl-carrier protein E2 <=> Glycine cleavage system H + Enzyme N6-(dihydrolipoyl)lysine (R12432, EC 2.3.1.204). Catalysed by lipoyl-[GcvH]:protein N-lipoyltransferase: SATW20_06580.

[Reaction sequence 42]
1) L-Histidine <=> D-Histidine (R12313, EC 5.1.1.24). Catalysed by histidine racemase: SATW20_25980.
2) D-Histidine <=> (2S)-2-Amino-4-{[(1R)-1-carboxy-2-(1H-imidazol-4-yl)ethyl]amino}butanoate. S-Adenosyl-L-methionine + D-Histidine <=> (2S)-2-Amino-4-{[(1R)-1-carboxy-2-(1H-imidazol-4-yl)ethyl]amino}butanoate + 5'-Methylthioadenosine (R12341, EC 2.5.1.152). Catalysed by histidine 2-aminobutanoyltransferase: SATW20_25970.
3) (2S)-2-Amino-4-{[(1R)-1-carboxy-2-(1H-imidazol-4-yl)ethyl]amino}butanoate <=> Staphylopine. Staphylopine + NADP+ + H2O <=> (2S)-2-Amino-4-{[(1R)-1-carboxy-2-(1H-imidazol-4-yl)ethyl]amino}butanoate + Pyruvate + NADPH + H+ (R12237, EC 1.5.1.52). Catalysed by staphylopine/pseudopaline/yersinopine dehydrogenase: SATW20_25960.

[Reaction sequence 43]
1) L-Serine <=> O-Acetyl-L-serine. L-Serine + Acetyl-CoA <=> O-Acetyl-L-serine + CoA (R00586, EC 2.3.1.30). Catalysed by serine O-acetyltransferase: cysE (SATW20_05980).
2) O-Acetyl-L-serine + Hydrogen sulfide <=> L-Cysteine. O-Acetyl-L-serine + Hydrogen sulfide <=> L-Cysteine + Acetate (R00897, EC 2.5.1.47). Catalysed by cysteine synthase: SATW20_05810.

[Reaction sequence 44]
1) Acetyl-CoA <=> Acetyl phosphate. Acetyl-CoA + Orthophosphate <=> CoA + Acetyl phosphate (R00230, EC 2.3.1.8). Catalysed by phosphate acetyltransferase: pta (SATW20_06570).
2) Acetyl phosphate <=> Acetate. ATP + Acetate <=> ADP + Acetyl phosphate (R00315, EC 2.7.2.1). Catalysed by acetate kinase: ackA (SATW20_17020).

[Reaction sequence 45]
1) UDP-N-acetyl-alpha-D-glucosamine <=> UDP-N-acetyl-D-mannosamine (R00420, EC 5.1.3.14). Catalysed by UDP-N-acetylglucosamine 2-epimerase (non-hydrolysing): capP (SATW20_01750), mnaA (SATW20_22490).
2) UDP-N-acetyl-D-mannosamine <=> UDP-N-acetyl-D-mannosaminouronate. UDP-N-acetyl-D-mannosamine + 2 NAD+ + H2O <=> UDP-N-acetyl-D-mannosaminouronate + 2 NADH + 2 H+ (R03317, EC 1.1.1.336). Catalysed by UDP-N-acetyl-D-mannosaminuronic acid dehydrogenase: capO (SATW20_01740).

[Reaction sequence 46]
1) Pyruvate <=> (S)-2-Acetolactate. (S)-2-Acetolactate + CO2 <=> 2 Pyruvate (R00226, EC 2.2.1.6). Catalysed by acetolactate synthase I/II/III large subunit: ilvB, SATW20_23450.
2) (S)-2-Acetolactate <=> 3-Hydroxy-3-methyl-2-oxobutanoic acid (R05071, EC 1.1.1.86). Catalysed by ketol-acid reductoisomerase: ilvC (SATW20_21960).
3) 3-Hydroxy-3-methyl-2-oxobutanoic acid => (R)-2,3-Dihydroxy-3-methylbutanoate. (R)-2,3-Dihydroxy-3-methylbutanoate + NADP+ <=> 3-Hydroxy-3-methyl-2-oxobutanoic acid + NADPH + H+ (R04440, EC 1.1.1.86). Catalysed by ketol-acid reductoisomerase: ilvC.
  Alternative to steps 2-3: (S)-2-Acetolactate => (R)-2,3-Dihydroxy-3-methylbutanoate. (R)-2,3-Dihydroxy-3-methylbutanoate + NADP+ <=> (S)-2-Acetolactate + NADPH + H+ (R04439, EC 1.1.1.86). Catalysed by ketol-acid reductoisomerase: ilvC.
4) (R)-2,3-Dihydroxy-3-methylbutanoate <=> 3-Methyl-2-oxobutanoic acid. (R)-2,3-Dihydroxy-3-methylbutanoate <=> 3-Methyl-2-oxobutanoic acid + H2O (R04441, EC 4.2.1.9). Catalysed by dihydroxy-acid dehydratase: ilvD (SATW20_21930).
5) 3-Methyl-2-oxobutanoic acid <=> L-Valine. Reaction R01214 (SATW20_06240), as in step 1 of reaction sequence 20.
6) New starting compound: 2-Oxobutanoate <=> (S)-2-Aceto-2-hydroxybutanoate. Pyruvate + 2-Oxobutanoate <=> (S)-2-Aceto-2-hydroxybutanoate + CO2 (R08648, EC 2.2.1.6). Catalysed by acetolactate synthase I/II/III large subunit: ilvB, SATW20_23450.
7) (S)-2-Aceto-2-hydroxybutanoate <=> (R)-3-Hydroxy-3-methyl-2-oxopentanoate (R05069, EC 1.1.1.86). Catalysed by ketol-acid reductoisomerase: ilvC.
8) (R)-3-Hydroxy-3-methyl-2-oxopentanoate => (R)-2,3-Dihydroxy-3-methylpentanoate. (R)-2,3-Dihydroxy-3-methylpentanoate + NADP+ <=> (R)-3-Hydroxy-3-methyl-2-oxopentanoate + NADPH + H+ (R05068, EC 1.1.1.86). Catalysed by ketol-acid reductoisomerase: ilvC.
9) (R)-2,3-Dihydroxy-3-methylpentanoate <=> (S)-3-Methyl-2-oxopentanoic acid. (R)-2,3-Dihydroxy-3-methylpentanoate <=> (S)-3-Methyl-2-oxopentanoic acid + H2O (R05070, EC 4.2.1.9). Catalysed by dihydroxy-acid dehydratase: ilvD.
10) (S)-3-Methyl-2-oxopentanoic acid <=> L-Isoleucine. L-Isoleucine + 2-Oxoglutarate <=> (S)-3-Methyl-2-oxopentanoic acid + L-Glutamate (R02199, EC 2.6.1.42). Catalysed by branched-chain amino acid aminotransferase: SATW20_06240.

[Reaction sequence 47 (genes listed for only part of it)]
1) 5-Phospho-alpha-D-ribose 1-diphosphate <=> 1-(5-Phospho-D-ribosyl)-ATP. 1-(5-Phospho-D-ribosyl)-ATP + Diphosphate <=> ATP + 5-Phospho-alpha-D-ribose 1-diphosphate (R01071, EC 2.4.2.17). Catalysed by ATP phosphoribosyltransferase: hisG (SATW20_28160).
2) 1-(5-Phospho-D-ribosyl)-ATP <=> Phosphoribosyl-AMP. 1-(5-Phospho-D-ribosyl)-ATP + H2O <=> Phosphoribosyl-AMP + Diphosphate (R04035, EC 3.6.1.31). Catalysed by phosphoribosyl-AMP cyclohydrolase / phosphoribosyl-ATP pyrophosphohydrolase: hisIE (SATW20_28090).
3) Phosphoribosyl-AMP <=> 5-(5-Phospho-D-ribosylaminoformimino)-1-(5-phosphoribosyl)-imidazole-4-carboxamide. Phosphoribosyl-AMP + H2O <=> 5-(5-Phospho-D-ribosylaminoformimino)-1-(5-phosphoribosyl)-imidazole-4-carboxamide (R04037, EC 3.5.4.19). Catalysed by phosphoribosyl-AMP cyclohydrolase / phosphoribosyl-ATP pyrophosphohydrolase: hisIE.
4) 5-(5-Phospho-D-ribosylaminoformimino)-1-(5-phosphoribosyl)-imidazole-4-carboxamide <=> N-(5'-Phospho-D-1'-ribulosylformimino)-5-amino-1-(5''-phospho-D-ribosyl)-4-imidazolecarboxamide (R04640, EC 5.3.1.16). Catalysed by phosphoribosylformimino-5-aminoimidazole carboxamide ribotide isomerase: hisA (SATW20_28110).
5) N-(5'-Phospho-D-1'-ribulosylformimino)-5-amino-1-(5''-phospho-D-ribosyl)-4-imidazolecarboxamide <=> D-erythro-1-(Imidazol-4-yl)glycerol 3-phosphate. N-(5'-Phospho-D-1'-ribulosylformimino)-5-amino-1-(5''-phospho-D-ribosyl)-4-imidazolecarboxamide + L-Glutamine <=> D-erythro-1-(Imidazol-4-yl)glycerol 3-phosphate + 1-(5'-Phosphoribosyl)-5-amino-4-imidazolecarboxamide + L-Glutamate (R04558, EC 4.3.2.10). Catalysed by imidazole glycerol-phosphate synthase subunit HisF: hisF (SATW20_28100); imidazole glycerol-phosphate synthase subunit HisH: hisH (SATW20_28120).
6) D-erythro-1-(Imidazol-4-yl)glycerol 3-phosphate <=> 3-(Imidazol-4-yl)-2-oxopropyl phosphate. D-erythro-1-(Imidazol-4-yl)glycerol 3-phosphate <=> 3-(Imidazol-4-yl)-2-oxopropyl phosphate + H2O (R03457, EC 4.2.1.19). Catalysed by imidazoleglycerol-phosphate dehydratase: hisB (SATW20_28130).
7) 3-(Imidazol-4-yl)-2-oxopropyl phosphate <=> L-Histidinol phosphate. L-Histidinol phosphate + 2-Oxoglutarate <=> 3-(Imidazol-4-yl)-2-oxopropyl phosphate + L-Glutamate (R03243, EC 2.6.1.9). Catalysed by histidinol-phosphate aminotransferase: SATW20_07990, SATW20_28140.
8) L-Histidinol phosphate <=> L-Histidinol. Reaction R03013. No gene is listed for this step.
9) L-Histidinol <=> L-Histidinal. L-Histidinol + NAD+ <=> L-Histidinal + NADH + H+ (R03012, EC 1.1.1.23). Catalysed by histidinol dehydrogenase: hisD (SATW20_28150).
10) L-Histidinal <=> L-Histidine. L-Histidinal + H2O + NAD+ <=> L-Histidine + NADH + H+ (R01163, EC 1.1.1.23). Catalysed by histidinol dehydrogenase: hisD.

[Reaction sequence 48 (genes listed for only part of it)]
1) L-Glutamate <=> L-Glutamyl-tRNA(Glu). tRNA(Glu) + L-Glutamate + ATP <=> L-Glutamyl-tRNA(Glu) + Diphosphate + AMP (R05578, EC 6.1.1.24). Catalysed by nondiscriminating glutamyl-tRNA synthetase: gltX (SATW20_05970).
2) L-Glutamyl-tRNA(Glu) <=> (S)-4-Amino-5-oxopentanoate. Reaction R04109 (hemA), as in step 1 of reaction sequence 11.
3) (S)-4-Amino-5-oxopentanoate <=> 5-Aminolevulinate. Reaction R02272 (hemL, SATW20_18580), as in step 2 of reaction sequence 11.
4) 5-Aminolevulinate <=> Porphobilinogen. Reaction R00036 (hemB), as in step 3 of reaction sequence 11.
5) Porphobilinogen <=> Hydroxymethylbilane. Reaction R00084 (hemC), as in step 4 of reaction sequence 11.
6) Hydroxymethylbilane <=> Uroporphyrinogen III. Reaction R03165 (hemD), as in step 5 of reaction sequence 11.
7) Uroporphyrinogen III <=> Coproporphyrinogen III. Reaction R03197 (hemE), as in step 6 of reaction sequence 11.
8) Coproporphyrinogen III <=> Protoporphyrinogen IX. Reaction R03220 or R06895. No gene is listed for this step.
9) Protoporphyrinogen IX <=> Protoporphyrin. Protoporphyrinogen IX + 3 Oxygen <=> Protoporphyrin + 3 Hydrogen peroxide (R03222, EC 1.3.3.4). Catalysed by protoporphyrinogen/coproporphyrinogen III oxidase: hemY.
10) Protoporphyrin <=> Heme. Protoporphyrin + Fe2+ <=> Heme + 2 H+ (R00310, EC 4.98.1.1). Catalysed by protoporphyrin/coproporphyrin ferrochelatase: hemH.

[Reaction sequence 49 (genes listed for only part of it)]
1) L-Aspartate <=> 4-Phospho-L-aspartate. Reaction R00480 (SATW20_13290, lysC), as in step 1 of reaction sequence 7.
2) 4-Phospho-L-aspartate <=> L-Aspartate 4-semialdehyde. Reaction R02291 (asd), as in step 2 of reaction sequence 7.
3) L-Aspartate 4-semialdehyde <=> (2S,4S)-4-Hydroxy-2,3,4,5-tetrahydrodipicolinate. L-Aspartate 4-semialdehyde + Pyruvate <=> (2S,4S)-4-Hydroxy-2,3,4,5-tetrahydrodipicolinate + H2O (R10147, EC 4.3.3.7). Catalysed by 4-hydroxy-tetrahydrodipicolinate synthase: dapA (SATW20_13940).
4) (2S,4S)-4-Hydroxy-2,3,4,5-tetrahydrodipicolinate <=> 2,3,4,5-Tetrahydrodipicolinate. 2,3,4,5-Tetrahydrodipicolinate + NAD+ + H2O <=> (2S,4S)-4-Hydroxy-2,3,4,5-tetrahydrodipicolinate + NADH + H+ (R04198, EC 1.17.1.8). Catalysed by 4-hydroxy-tetrahydrodipicolinate reductase: dapB (SATW20_13950). Alternatively: 2,3,4,5-Tetrahydrodipicolinate + NADP+ + H2O <=> (2S,4S)-4-Hydroxy-2,3,4,5-tetrahydrodipicolinate + NADPH + H+ (R04199, EC 1.17.1.8). Catalysed by 4-hydroxy-tetrahydrodipicolinate reductase: dapB.
5) 2,3,4,5-Tetrahydrodipicolinate <=> N-Acetyl-L-2-amino-6-oxopimelate. 2,3,4,5-Tetrahydrodipicolinate + Acetyl-CoA + H2O <=> N-Acetyl-L-2-amino-6-oxopimelate + CoA (R04364, EC 2.3.1.89). Catalysed by tetrahydrodipicolinate N-acetyltransferase: dapD (SATW20_13960).
6) N-Acetyl-L-2-amino-6-oxopimelate <=> N6-Acetyl-LL-2,6-diaminoheptanedioate. N6-Acetyl-LL-2,6-diaminoheptanedioate + 2-Oxoglutarate <=> N-Acetyl-L-2-amino-6-oxopimelate + L-Glutamate (R04467, EC 2.6.1.-). Catalysed by aminotransferase: SATW20_10460.
7) N6-Acetyl-LL-2,6-diaminoheptanedioate <=> LL-2,6-Diaminoheptanedioate. Reaction R02733. No gene is listed for this step.
8) LL-2,6-Diaminoheptanedioate <=> meso-2,6-Diaminoheptanedioate. Reaction R02735. No gene is listed for this step.
9) meso-2,6-Diaminoheptanedioate <=> L-Lysine. meso-2,6-Diaminoheptanedioate <=> L-Lysine + CO2 (R00451, EC 4.1.1.20). Catalysed by diaminopimelate decarboxylase: lysA (SATW20_13990).

[Reaction sequence 50 (genes listed for only part of it)]
1) Malonyl-[acyl-carrier protein] <=> Malonyl-[acp] methyl ester. Reaction R09543. No gene is listed for this step.
2) Malonyl-[acp] methyl ester <=> 3-Ketoglutaryl-[acp] methyl ester. Malonyl-[acp] methyl ester + Malonyl-[acyl-carrier protein] <=> 3-Ketoglutaryl-[acp] methyl ester + CO2 + Acyl-carrier protein (R10115, EC 2.3.1.179). Catalysed by 3-oxoacyl-[acyl-carrier-protein] synthase II: fabF.
3) 3-Ketoglutaryl-[acp] methyl ester <=> 3-Hydroxyglutaryl-[acp] methyl ester. 3-Ketoglutaryl-[acp] methyl ester + NADPH + H+ <=> 3-Hydroxyglutaryl-[acp] methyl ester + NADP+ (R10116, EC 1.1.1.100). Catalysed by 3-oxoacyl-[acyl-carrier protein] reductase: fabG, SATW20_12740.
4) 3-Hydroxyglutaryl-[acp] methyl ester <=> Enoylglutaryl-[acp] methyl ester. 3-Hydroxyglutaryl-[acp] methyl ester <=> Enoylglutaryl-[acp] methyl ester + H2O (R10117, EC 4.2.1.59). Catalysed by 3-hydroxyacyl-[acyl-carrier-protein] dehydratase: fabZ.
5) Enoylglutaryl-[acp] methyl ester <=> Glutaryl-[acp] methyl ester. Enoylglutaryl-[acp] methyl ester + NADPH + H+ <=> Glutaryl-[acp] methyl ester + NADP+ (R10118, EC 1.3.1.10). Catalysed by enoyl-[acyl-carrier protein] reductase I: fabI.
6) Glutaryl-[acp] methyl ester <=> 3-Ketopimeloyl-[acp] methyl ester. Glutaryl-[acp] methyl ester + Malonyl-[acyl-carrier protein] <=> 3-Ketopimeloyl-[acp] methyl ester + CO2 + Acyl-carrier protein (R10119, EC 2.3.1.179). Catalysed by 3-oxoacyl-[acyl-carrier-protein] synthase II: fabF.
7) 3-Ketopimeloyl-[acp] methyl ester <=> 3-Hydroxypimeloyl-[acp] methyl ester. 3-Ketopimeloyl-[acp] methyl ester + NADPH + H+ <=> 3-Hydroxypimeloyl-[acp] methyl ester + NADP+ (R10120, EC 1.1.1.100). Catalysed by 3-oxoacyl-[acyl-carrier protein] reductase: fabG, SATW20_12740.
8) 3-Hydroxypimeloyl-[acp] methyl ester <=> Enoylpimeloyl-[acp] methyl ester. 3-Hydroxypimeloyl-[acp] methyl ester <=> Enoylpimeloyl-[acp] methyl ester + H2O (R10121, EC 4.2.1.59). Catalysed by 3-hydroxyacyl-[acyl-carrier-protein] dehydratase: fabZ.
9) Enoylpimeloyl-[acp] methyl ester <=> Pimeloyl-[acyl-carrier protein] methyl ester. Enoylpimeloyl-[acp] methyl ester + NADPH + H+ <=> Pimeloyl-[acyl-carrier protein] methyl ester + NADP+ (R10122, EC 1.3.1.10). Catalysed by enoyl-[acyl-carrier protein] reductase I: fabI.
10) Pimeloyl-[acyl-carrier protein] methyl ester <=> Pimeloyl-[acyl-carrier protein]. Reaction R09725. No gene is listed for this step.

[Reaction sequence 51 (genes listed for only part of it)]
1) L-Glutamyl-tRNA(Glu) <=> (S)-4-Amino-5-oxopentanoate. Reaction R04109 (hemA), as in step 1 of reaction sequence 11.
2) (S)-4-Amino-5-oxopentanoate <=> 5-Aminolevulinate. Reaction R02272 (hemL, SATW20_18580), as in step 2 of reaction sequence 11.
3) 5-Aminolevulinate <=> Porphobilinogen. Reaction R00036 (hemB), as in step 3 of reaction sequence 11.
4) Porphobilinogen <=> Hydroxymethylbilane. Reaction R00084 (hemC), as in step 4 of reaction sequence 11.
5) Hydroxymethylbilane <=> Uroporphyrinogen III. Reaction R03165 (hemD), as in step 5 of reaction sequence 11.
6) Uroporphyrinogen III <=> Precorrin 2. 2 S-Adenosyl-L-methionine + Uroporphyrinogen III <=> 2 S-Adenosyl-L-homocysteine + Precorrin 2 (R03194, EC 2.1.1.107). Catalysed by uroporphyrin-III C-methyltransferase: SATW20_25280.
7) Precorrin 2 <=> Sirohydrochlorin. Precorrin 2 + NAD+ <=> Sirohydrochlorin + NADH + H+ (R03947, EC 1.3.1.76). Catalysed by precorrin-2 dehydrogenase: SATW20_27570.
8) Sirohydrochlorin <=> Siroheme. Reaction R02864. No gene is listed for this step.

[Reaction sequence 52]
1) L-Glutamine <=> Carbamoyl phosphate. 2 ATP + L-Glutamine + HCO3- + H2O <=> 2 ADP + Orthophosphate + L-Glutamate + Carbamoyl phosphate (R00575, EC 6.3.5.5). Catalysed by carbamoyl-phosphate synthase large subunit: pyrAB (SATW20_11970); carbamoyl-phosphate synthase small subunit: pyrAA (SATW20_11960).
2) Carbamoyl phosphate <=> N-Carbamoyl-L-aspartate. Carbamoyl phosphate + L-Aspartate <=> Orthophosphate + N-Carbamoyl-L-aspartate (R01397, EC 2.1.3.2). Catalysed by aspartate carbamoyltransferase catalytic subunit: pyrB (SATW20_11940).
3) N-Carbamoyl-L-aspartate <=> (S)-Dihydroorotate. (S)-Dihydroorotate + H2O <=> N-Carbamoyl-L-aspartate (R01993, EC 3.5.2.3). Catalysed by dihydroorotase: pyrC (SATW20_11950).
4) (S)-Dihydroorotate <=> Orotate. (S)-Dihydroorotate + Fumarate <=> Orotate + Succinate (R01867, EC 1.3.98.1). Catalysed by dihydroorotate dehydrogenase (fumarate): SATW20_27300.
5) Orotate + 5-Phospho-alpha-D-ribose 1-diphosphate <=> Orotidine 5'-phosphate. Orotidine 5'-phosphate + Diphosphate <=> Orotate + 5-Phospho-alpha-D-ribose 1-diphosphate (R01870, EC 2.4.2.10). Catalysed by orotate phosphoribosyltransferase: pyrE (SATW20_11990).
6) Orotidine 5'-phosphate <=> UMP. Orotidine 5'-phosphate <=> UMP + CO2 (R00965, EC 4.1.1.23). Catalysed by orotidine-5'-phosphate decarboxylase: pyrF (SATW20_11980).

[Reaction sequence 53 (genes listed for only part of it)]
1) Acetyl-CoA <=> Acetoacetyl-CoA. 2 Acetyl-CoA <=> CoA + Acetoacetyl-CoA (R00238, EC 2.3.1.16, 2.3.1.9). Catalysed by acetyl-CoA C-acetyltransferase: thl (SATW20_04220), SATW20_06450; acetyl-CoA acyltransferase: fadA (SATW20_02320).
2) Acetoacetyl-CoA + Acetyl-CoA <=> (S)-3-Hydroxy-3-methylglutaryl-CoA. (S)-3-Hydroxy-3-methylglutaryl-CoA + CoA <=> Acetyl-CoA + H2O + Acetoacetyl-CoA (R01978, EC 2.3.3.10). Catalysed by hydroxymethylglutaryl-CoA synthase: mvaS (SATW20_26680).
3) (S)-3-Hydroxy-3-methylglutaryl-CoA <=> (R)-Mevalonate. Reaction R02082. No gene is listed for this step.
4) (R)-Mevalonate <=> (R)-5-Phosphomevalonate. ATP + (R)-Mevalonate <=> ADP + (R)-5-Phosphomevalonate (R02245, EC 2.7.1.36). Catalysed by mevalonate kinase: mvaK1 (SATW20_06590).
5) (R)-5-Phosphomevalonate <=> (R)-5-Diphosphomevalonate. ATP + (R)-5-Phosphomevalonate <=> ADP + (R)-5-Diphosphomevalonate (R03245, EC 2.7.4.2). Catalysed by phosphomevalonate kinase: mvaK2 (SATW20_06610).
6) (R)-5-Diphosphomevalonate <=> Isopentenyl diphosphate. ATP + (R)-5-Diphosphomevalonate <=> ADP + Orthophosphate + Isopentenyl diphosphate + CO2 (R01121, EC 4.1.1.33). Catalysed by diphosphomevalonate decarboxylase: mvaD (SATW20_06600).
7) Isopentenyl diphosphate <=> Dimethylallyl diphosphate (R01123, EC 5.3.3.2). Catalysed by isopentenyl-diphosphate Delta-isomerase: fni (SATW20_24770).

[Reaction sequence 54 (genes listed for only part of it)]
1) L-Methionine <=> S-Adenosyl-L-methionine. Orthophosphate + Diphosphate + S-Adenosyl-L-methionine <=> ATP + L-Methionine + H2O (R00177, EC 2.5.1.6). Catalysed by S-adenosylmethionine synthetase: SATW20_17790.
2) S-Adenosyl-L-methionine <=> S-Adenosyl-L-homocysteine. Reaction R10404. No gene is listed for this step.
3) S-Adenosyl-L-homocysteine <=> S-Ribosyl-L-homocysteine. S-Adenosyl-L-homocysteine + H2O <=> S-Ribosyl-L-homocysteine + Adenine (R00194, EC 3.2.2.9). Catalysed by adenosylhomocysteine nucleosidase: pfs (SATW20_15950).
4) S-Ribosyl-L-homocysteine <=> L-Homocysteine. S-Ribosyl-L-homocysteine <=> (S)-4,5-Dihydroxypentane-2,3-dione + L-Homocysteine (R01291, EC 4.4.1.21). Catalysed by S-ribosylhomocysteine lyase: luxS (SATW20_22720).
5) L-Homocysteine <=> L-Cystathionine. O-Acetyl-L-serine + L-Homocysteine <=> L-Cystathionine + Acetate (R10305, EC 2.5.1.134). Catalysed by cystathionine beta-synthase (O-acetyl-L-serine): SATW20_05280.
6) L-Cystathionine <=> L-Cysteine. L-Cystathionine + H2O <=> L-Cysteine + Ammonia + 2-Oxobutanoate (R01001, EC 4.4.1.1). Catalysed by cystathionine gamma-lyase / homocysteine desulfhydrase: SATW20_05290.

[Reaction sequence 55 (genes listed for only part of it)]
1) UDP <=> dUDP. Reaction R02018 (rir1, SATW20_20390, rir2, SATW20_20380), as in step 7 of reaction sequence 12.
2) dUDP <=> dUTP. Reaction R02331 (ndk), as in step 8 of reaction sequence 12.
3) dUTP <=> dUMP. Reaction R02100. No gene is listed for this step.
4) dUMP <=> dTMP. dUMP + 5,10-Methylenetetrahydrofolate <=> Dihydrofolate + dTMP (R02101, EC 2.1.1.45). Catalysed by thymidylate synthase: thyA (SATW20_14280).
5) dTMP <=> dTDP. ATP + dTMP <=> ADP + dTDP (R02094, EC 2.7.4.9). Catalysed by dTMP kinase: tmk (SATW20_05500).
6) dTDP <=> dTTP. ATP + dTDP <=> ADP + dTTP (R02093, EC 2.7.4.6). Catalysed by nucleoside-diphosphate kinase: ndk.

[Reaction sequence 56 (genes listed for only part of it)]
1) Oxaloacetate + Propanoyl-CoA <=> 2-Methylcitrate. 2-Methylcitrate + CoA <=> Propanoyl-CoA + Oxaloacetate + H2O (R00931, EC 2.3.3.5). Catalysed by 2-methylcitrate synthase: citZ.
2) 2-Methylcitrate <=> 2-Methyl-trans-aconitate. Reaction R11263. No gene is listed for this step.
3) 2-Methyl-trans-aconitate <=> (Z)-But-2-ene-1,2,3-tricarboxylate. Reaction R11264. No gene is listed for this step.
4) (Z)-But-2-ene-1,2,3-tricarboxylate <=> (2S,3R)-3-Hydroxybutane-1,2,3-tricarboxylate. (2S,3R)-3-Hydroxybutane-1,2,3-tricarboxylate <=> (Z)-But-2-ene-1,2,3-tricarboxylate + H2O (R04425, EC 4.2.1.99). Catalysed by aconitate hydratase A / 2-methylisocitrate dehydratase: citB.
5) (2S,3R)-3-Hydroxybutane-1,2,3-tricarboxylate <=> Succinate. Reaction R00409. No gene is listed for this step.
6) Succinate <=> Fumarate. Reaction R02164 (sdhA, sdhB, sdhC), as in step 8 of reaction sequence 2.
7) Fumarate <=> (S)-Malate. Reaction R01082 (citG), as in step 9 of reaction sequence 2.
8) (S)-Malate <=> Oxaloacetate. Reaction R00361 (mqo1, mqo2), as in step 10 of reaction sequence 2.

[Reaction sequence 57 (genes listed for only part of it)]
1) L-Glutamate <=> N-Acetyl-L-glutamate. Acetyl-CoA + L-Glutamate <=> CoA + N-Acetyl-L-glutamate (R00259, EC 2.3.1.1). Catalysed by glutamate N-acetyltransferase / amino-acid N-acetyltransferase: argJ (SATW20_01930).
2) N-Acetyl-L-glutamate <=> N-Acetyl-L-glutamate 5-phosphate. ATP + N-Acetyl-L-glutamate <=> ADP + N-Acetyl-L-glutamate 5-phosphate (R02649, EC 2.7.2.8). Catalysed by acetylglutamate kinase: SATW20_01920.
3) N-Acetyl-L-glutamate 5-phosphate <=> N-Acetyl-L-glutamate 5-semialdehyde. N-Acetyl-L-glutamate 5-semialdehyde + Orthophosphate + NADP+ <=> N-Acetyl-L-glutamate 5-phosphate + NADPH + H+ (R03443, EC 1.2.1.38). Catalysed by N-acetyl-gamma-glutamyl-phosphate reductase: argC (SATW20_01940).
4) N-Acetyl-L-glutamate 5-semialdehyde <=> N-Acetylornithine. Reaction R02283. No gene is listed for this step.
5) N-Acetylornithine <=> L-Ornithine. N-Acetylornithine + L-Glutamate <=> L-Ornithine + N-Acetyl-L-glutamate (R02282, EC 2.3.1.35). Catalysed by glutamate N-acetyltransferase / amino-acid N-acetyltransferase: argJ.

[Reaction sequence 58]
1) Chorismate <=> Prephenate (R01715, EC 5.4.99.5). Catalysed by chorismate mutase: SATW20_16370; 3-deoxy-7-phosphoheptulonate synthase / chorismate mutase: SATW20_17270.
2) Prephenate <=> Phenylpyruvate. Prephenate <=> Phenylpyruvate + H2O + CO2 (R01373, EC 4.2.1.51). Catalysed by prephenate dehydratase: SATW20_19100.
3) Phenylpyruvate <=> L-Phenylalanine. L-Phenylalanine + 2-Oxoglutarate <=> Phenylpyruvate + L-Glutamate (R00694, EC 2.6.1.9). Catalysed by histidinol-phosphate aminotransferase: SATW20_07990, SATW20_28140.

[Reaction sequence 59]
1) Chorismate <=> Prephenate. Reaction R01715 (SATW20_16370, SATW20_17270), as in step 1 of reaction sequence 58.
2) Prephenate <=> 3-(4-Hydroxyphenyl)pyruvate. Prephenate + NAD+ <=> 3-(4-Hydroxyphenyl)pyruvate + CO2 + NADH + H+ (R01728, EC 1.3.1.12). Catalysed by prephenate dehydrogenase: SATW20_13650.
3) 3-(4-Hydroxyphenyl)pyruvate <=> L-Tyrosine. L-Tyrosine + 2-Oxoglutarate <=> 3-(4-Hydroxyphenyl)pyruvate + L-Glutamate (R00734, EC 2.6.1.9). Catalysed by histidinol-phosphate aminotransferase: SATW20_07990, SATW20_28140.

[Reaction sequence 60 (genes listed for only part of it)]
1) Pyruvate <=> (R)-2-Methylmalate. Reaction R07399. No gene is listed for this step.
2) (R)-2-Methylmalate <=> 2-Methylmaleate. (R)-2-Methylmalate <=> 2-Methylmaleate + H2O (R03896, EC 4.2.1.35). Catalysed by 3-isopropylmalate/(R)-2-methylmalate dehydratase large subunit: leuC; 3-isopropylmalate/(R)-2-methylmalate dehydratase small subunit: leuD.
3) 2-Methylmaleate <=> D-erythro-3-Methylmalate. 2-Methylmaleate + H2O <=> D-erythro-3-Methylmalate (R03898, EC 4.2.1.35). Catalysed by 3-isopropylmalate/(R)-2-methylmalate dehydratase large subunit: leuC; 3-isopropylmalate/(R)-2-methylmalate dehydratase small subunit: leuD.
4) D-erythro-3-Methylmalate <=> 2-Oxobutanoate. 2-Oxobutanoate + CO2 + NADH + H+ <=> D-erythro-3-Methylmalate + NAD+ (R00994, EC 1.1.1.85). Catalysed by 3-isopropylmalate dehydrogenase: leuB.

[Reaction sequence 61]
1) Nitrate <=> Nitrite. Nitrite + Acceptor + H2O <=> Nitrate + Reduced acceptor (R00798, EC 1.7.99.-). Catalysed by nitrate reductase / nitrite oxidoreductase, alpha subunit: narG (SATW20_25270); nitrate reductase / nitrite oxidoreductase, beta subunit: narH (SATW20_25260); nitrate reductase gamma subunit: narI (SATW20_25240).
2) Nitrite <=> Ammonia. Ammonia + 3 NAD+ + 2 H2O <=> Nitrite + 3 NADH + 3 H+ (R00787, EC 1.7.1.4). Catalysed by nitrite reductase [NAD(P)H] small subunit: nasE (SATW20_25290); nitrite reductase [NAD(P)H] large subunit: nasD (SATW20_25300). Alternatively: Ammonia + 3 NADP+ + 2 H2O <=> Nitrite + 3 NADPH + 3 H+ (R00789, EC 1.7.1.4). Catalysed by nitrite reductase [NAD(P)H] small subunit: nasE; nitrite reductase [NAD(P)H] large subunit: nasD.

[Reaction sequence 62 (genes listed for only part of it)]
1) Triacylglycerol <=> 1,2-Diacyl-sn-glycerol. Triacylglycerol + H2O <=> 1,2-Diacyl-sn-glycerol + Fatty acid (R02250, EC 3.1.1.3). Catalysed by triacylglycerol lipase: lip (SATW20_28080).
2) 1,2-Diacyl-sn-glycerol <=> 1-Acylglycerol. 1,2-Diacyl-sn-glycerol + H2O <=> 1-Acylglycerol + Fatty acid (R02687, EC 3.1.1.3). Catalysed by triacylglycerol lipase: lip.
3) 1-Acylglycerol <=> Glycerol. Reaction R01351. No gene is listed for this step.

[Reaction sequence 63 (genes listed for only part of it)]
1) D-Galactose <=> alpha-D-Galactose (R10619, EC 5.1.3.3). Catalysed by aldose 1-epimerase: SATW20_24700.
2) alpha-D-Galactose <=> alpha-D-Galactose 1-phosphate. Reaction R01092. No gene is listed for this step.
3) alpha-D-Galactose 1-phosphate + UDP-glucose <=> UDP-alpha-D-galactose + D-Glucose 1-phosphate. Reaction R00955. No gene is listed for this step.

Name of this pathway: Metabolic pathways - Staphylococcus aureus subsp. aureus TW20 (MRSA)
KEGG pathway suw01100
